Transport in Lachnospiraceae bacterium AD3010
Subsystem of 1410621.0 (lanl/friendlyNets), a genome-scale metabolic model of Lachnospiraceae bacterium AD3010. It holds 89 reactions and 97 genes.
The model file names no subsystems; reactions are grouped by the subsystem or pathway that their identifiers have in BiGG, VMH, KEGG or MetaCyc, so a group may be only a fragment of its pathway.

1. Transport of dicarboxylates, extracellular, EC 2.A.56.-.-
   H+ [extracellular space] + Fumarate [extracellular space] <=> Fumarate [cytosol] + H+ [cytosol]
   Genes: MCX4270200.1

2. Transport of succinate, extracellular, EC 2.A.56.-.-
   Succinate [extracellular space] + H+ [extracellular space] <=> Succinate [cytosol] + H+ [cytosol]
   Genes: MCX4270200.1

3. Lead (Pb+2) ABC transporter
   Pb [cytosol] + H2O [cytosol] + ATP [cytosol] => Pb [extracellular space] + ADP [cytosol] + Phosphate [cytosol] + H+ [cytosol]
   Genes: MCX4270118.1 or MCX4267276.1 or MCX4268461.1 or MCX4268685.1

4. salicin transport via PEP:Pyr PTS
   Salicin [extracellular space] + Phosphoenolpyruvate [cytosol] <=> Salicin-6P [cytosol] + Pyruvate [cytosol]
   Genes: MCX4269601.1 and MCX4267192.1

5. D-glucosamine transport via PEP:Pyr PTS
   GLUM [extracellular space] + Phosphoenolpyruvate [cytosol] <=> D-Glucosamine phosphate [cytosol] + Pyruvate [cytosol]
   Genes: MCX4269601.1

6. D-fructose transport via PEP:Pyr PTS
   D-Fructose [extracellular space] + Phosphoenolpyruvate [cytosol] <=> D-fructose-1-phosphate [cytosol] + Pyruvate [cytosol]
   Genes: MCX4269601.1

7. mannitol transport via PEP:Pyr PTS
   D-Mannitol [extracellular space] + Phosphoenolpyruvate [cytosol] <=> D-mannitol-1-phosphate [cytosol] + Pyruvate [cytosol]
   Genes: (MCX4269550.1 and MCX4269550.1 and MCX4269601.1) or MCX4268610.1 or MCX4268610.1

8. maltose transport via PEP:Pyr PTS
   Maltose [extracellular space] + Phosphoenolpyruvate [cytosol] <=> maltose-6-phosphate [cytosol] + Pyruvate [cytosol]
   Genes: MCX4268038.1 or MCX4267194.1 or MCX4268038.1 or MCX4269601.1 or MCX4267194.1 or MCX4268038.1

9. sucrose transport via PEP:Pyr PTS
   Sucrose [extracellular space] + Phosphoenolpyruvate [cytosol] <=> 6-Phosphosucrose [cytosol] + Pyruvate [cytosol]
   Genes: MCX4269741.1 or MCX4269557.1 or MCX4270090.1 or MCX4269807.1 or MCX4269741.1 or MCX4269557.1 or MCX4270090.1 or MCX4269807.1 or MCX4269807.1 or MCX4270090.1 or MCX4269601.1

10. Galactitol transport via PEP:Pyr PTS
   Dulcose [extracellular space] + Phosphoenolpyruvate [cytosol] <=> Galactitol 1-phosphate [cytosol] + Pyruvate [cytosol]
   Genes: MCX4269601.1

11. N-Acetyl-D-glucosamine transport via PEP:Pyr PTS
   N-Acetyl-D-glucosamine [extracellular space] + Phosphoenolpyruvate [cytosol] <=> Pyruvate [cytosol] + N-Acetyl-D-glucosamine 6-phosphate [cytosol]
   Genes: MCX4269601.1

12. arbutin transport via PEP:Pyr PTS
   Ursin [extracellular space] + Phosphoenolpyruvate [cytosol] <=> Arbutin-6P [cytosol] + Pyruvate [cytosol]
   Genes: MCX4269601.1 and MCX4267192.1

13. D-sorbitol transport via PEP:Pyr PTS (periplasm)
   Sorbitol [extracellular space] + Phosphoenolpyruvate [cytosol] <=> Sorbitol 6-phosphate [cytosol] + Pyruvate [cytosol]
   Genes: MCX4269601.1

14. D-mannose transport via PEP:Pyr PTS
   D-Mannose [extracellular space] + Phosphoenolpyruvate [cytosol] <=> D-mannose-6-phosphate [cytosol] + Pyruvate [cytosol]
   Genes: MCX4269601.1

15. D-glucose transport via PEP:Pyr PTS
   D-Glucose [extracellular space] + Phosphoenolpyruvate [cytosol] <=> Pyruvate [cytosol] + D-glucose-6-phosphate [cytosol]
   Genes: MCX4268038.1 or MCX4269601.1 or MCX4267194.1 or MCX4268038.1 or MCX4267194.1 or MCX4268038.1 or MCX4269602.1 or MCX4268832.1 or MCX4270356.1

16. trehalose transport via PEP:Pyr PTS
   TRHL [extracellular space] + Phosphoenolpyruvate [cytosol] <=> Trehalose 6-phosphate [cytosol] + Pyruvate [cytosol]
   Genes: MCX4269601.1 or MCX4267594.1 or MCX4267594.1

17. Cadmium-translocating P-type ATPase, EC 3.6.3.3, 3.6.3.46, 3.A.3.-.-
   Cd2+ [cytosol] + H2O [cytosol] + ATP [cytosol] => Cd2+ [extracellular space] + ADP [cytosol] + Phosphate [cytosol] + H+ [cytosol]
   Genes: MCX4270118.1 or MCX4267276.1 or MCX4268461.1 or MCX4268685.1

18. Cob(1)alamin transport via ABC system (periplasm), EC 3.6.3.33
   Cbl [extracellular space] + H2O [cytosol] + ATP [cytosol] => Cbl [cytosol] + ADP [cytosol] + Phosphate [cytosol] + H+ [cytosol]
   Genes: MCX4268970.1 or MCX4270205.1

19. calcium transport in/out via proton antiporter, EC 2.A.19.-.-
   Ca2+ [cytosol] + H+ [extracellular space] <=> Ca2+ [extracellular space] + H+ [cytosol]
   Genes: MCX4268061.1

20. nonpolar-amino-acid-transporting ATPase, EC 3.6.3.22
   L-Leucine [extracellular space] + H2O [cytosol] + ATP [cytosol] => L-Leucine [cytosol] + ADP [cytosol] + Phosphate [cytosol] + H+ [cytosol]
   Genes: MCX4267262.1

21. chromate transport out via proton antiport, EC 2.A.51.-.-
   chromate [cytosol] + H+ [extracellular space] <=> chromate [extracellular space] + H+ [cytosol]
   Genes: MCX4269150.1 or MCX4269149.1

22. oligopeptide-transporting ATPase, EC 3.6.3.23, 3.A.1.5.-
   Cys-Gly [extracellular space] + H2O [cytosol] + ATP [cytosol] => Cys-Gly [cytosol] + ADP [cytosol] + Phosphate [cytosol] + H+ [cytosol]
   Genes: MCX4268937.1 or MCX4268936.1 or MCX4268935.1

23. Ammonia transport via diffusion
   NH3 [extracellular space] <=> NH3 [cytosol]
   Genes: MCX4269243.1

24. hexanesulfonate transport via ABC system
   hexanesulfonate [extracellular space] + H2O [cytosol] + ATP [cytosol] => hexanesulfonate [cytosol] + ADP [cytosol] + Phosphate [cytosol] + H+ [cytosol]
   Genes: MCX4269572.1

25. potassium irreversible transport via proton symporter, EC 2.A.37.-.-
   K+ [extracellular space] + H+ [extracellular space] <=> K+ [cytosol] + H+ [cytosol]
   Genes: MCX4270514.1

26. phosphate-transporting ATPase, EC 3.6.3.27, 3.A.1.7.-, 7.3.2.1
   Phosphate [extracellular space] + H2O [cytosol] + ATP [cytosol] => ADP [cytosol] + 2 Phosphate [cytosol] + H+ [cytosol]
   Genes: MCX4268366.1 or MCX4269133.1 or MCX4269217.1 or MCX4269854.1 or MCX4269411.1 or MCX4267569.1 or MCX4270319.1 or MCX4268545.1 or MCX4267125.1 or MCX4267460.1

27. zinc transport via ABC system, EC 3.A.1.15.-, 7.2.2.s
   Zn2+ [extracellular space] + H2O [cytosol] + ATP [cytosol] => Zn2+ [cytosol] + ADP [cytosol] + Phosphate [cytosol] + H+ [cytosol]
   Genes: MCX4270481.1 or MCX4270483.1 or MCX4270482.1

28. Transport of deoxycytidine, extracellular
   Deoxycytidine [extracellular space] + H+ [extracellular space] <=> H+ [cytosol] + Deoxycytidine [cytosol]
   Genes: MCX4268794.1

29. ethanesulfonate transport via ABC system
   ethanesulfonate [extracellular space] + H2O [cytosol] + ATP [cytosol] => ethanesulfonate [cytosol] + ADP [cytosol] + Phosphate [cytosol] + H+ [cytosol]
   Genes: MCX4269572.1

30. ATP phosphohydrolase (taurine-importing), EC 3.6.3.36, 3.A.1.17.-
   Taurine [extracellular space] + H2O [cytosol] + ATP [cytosol] => Taurine [cytosol] + ADP [cytosol] + Phosphate [cytosol] + H+ [cytosol]
   Genes: MCX4269572.1

31. spermidine transport via ABC system, EC 3.6.3.31
   Spermidine [extracellular space] + H2O [cytosol] + ATP [cytosol] => Spermidine [cytosol] + ADP [cytosol] + Phosphate [cytosol] + H+ [cytosol]
   Genes: MCX4267659.1 or MCX4267164.1 or MCX4267656.1 or MCX4267167.1 or MCX4267165.1 or MCX4267658.1 or MCX4269674.1 or MCX4267166.1 or MCX4267657.1

32. L-carnitine outward transport (H+ antiport)
   Carnitine [extracellular space] + H+ [extracellular space] <=> Carnitine [cytosol] + H+ [cytosol]
   Genes: MCX4268737.1

33. D-xylose transport in via proton symport
   Xylose [extracellular space] + H+ [extracellular space] <=> Xylose [cytosol] + H+ [cytosol]
   Genes: MCX4267534.1

34. Gly-Cys ABC transporters, EC 3.A.1.5.-
   Gly-Cys [extracellular space] + H2O [cytosol] + ATP [cytosol] => ADP [cytosol] + Phosphate [cytosol] + H+ [cytosol] + Gly-Cys [cytosol]
   Genes: MCX4267313.1 or MCX4267314.1

35. putrescine transport via ABC system, EC 3.6.3.31
   Putrescine [extracellular space] + H2O [cytosol] + ATP [cytosol] => Putrescine [cytosol] + ADP [cytosol] + Phosphate [cytosol] + H+ [cytosol]
   Genes: MCX4267659.1 or MCX4267164.1 or MCX4267656.1 or MCX4267167.1 or MCX4267165.1 or MCX4267658.1 or MCX4269674.1 or MCX4267166.1 or MCX4267657.1

36. allantoin transport in via proton symport
   Allantoin [extracellular space] + H+ [extracellular space] <=> Allantoin [cytosol] + H+ [cytosol]
   Genes: MCX4267200.1

37. riboflavin transport in via proton symport
   Riboflavin [extracellular space] + H+ [extracellular space] <=> H+ [cytosol] + Riboflavin [cytosol]
   Genes: MCX4269419.1

38. ATP phosphohydrolase (disaccharide-importing), EC 3.6.3.18
   Amylotriose [extracellular space] + H2O [cytosol] + ATP [cytosol] => Amylotriose [cytosol] + ADP [cytosol] + Phosphate [cytosol] + H+ [cytosol]
   Genes: MCX4267215.1 and MCX4268091.1

39. cytosine transport in via proton symport
   Cytosine [extracellular space] + H+ [extracellular space] <=> Cytosine [cytosol] + H+ [cytosol]
   Genes: MCX4267200.1

40. Thiamine transporter
   Thiamin [extracellular space] + H+ [extracellular space] <=> Thiamin [cytosol] + H+ [cytosol]
   Genes: MCX4267200.1

41. iron (II) transport via diffusion (extracellular to periplasm)
   Fe2+ [cytosol] <=> Fe2+ [extracellular space]
   Genes: MCX4268859.1 or MCX4269902.1

42. Maltose-ABC transport, EC 3.6.3.18, 3.6.3.19, 3.A.1.1.-
   H2O [cytosol] + ATP [cytosol] + Maltose [extracellular space] => ADP [cytosol] + Phosphate [cytosol] + H+ [cytosol] + Maltose [cytosol]
   Genes: MCX4269719.1 or MCX4269490.1 or MCX4270226.1 or MCX4268566.1 or MCX4268435.1 or MCX4269393.1 or MCX4269675.1 or MCX4269794.1 or MCX4268766.1 or MCX4267530.1 or MCX4268133.1 or MCX4270227.1 or MCX4268565.1 or MCX4267529.1 or MCX4269793.1 or MCX4269675.1 or MCX4267518.1 or MCX4268436.1 or MCX4269392.1 or MCX4268767.1 or MCX4268132.1 or (MCX4267215.1 and MCX4268091.1) or MCX4269491.1 or MCX4269718.1 or MCX4269720.1

43. Isethionate transport via ABC system
   Isethionate [extracellular space] + H2O [cytosol] + ATP [cytosol] => Isethionate [cytosol] + ADP [cytosol] + Phosphate [cytosol] + H+ [cytosol]
   Genes: MCX4269572.1

44. butanesulfonate transport via ABC system
   butanesulfonate [extracellular space] + H2O [cytosol] + ATP [cytosol] => butanesulfonate [cytosol] + ADP [cytosol] + Phosphate [cytosol] + H+ [cytosol]
   Genes: MCX4269572.1

45. formate transport in via proton symport
   Formate [extracellular space] + H+ [extracellular space] <=> Formate [cytosol] + H+ [cytosol]
   Genes: MCX4269208.1

46. Proton sodium antiport
   Na+ [extracellular space] + H+ [cytosol] <=> Na+ [cytosol] + H+ [extracellular space]
   Genes: MCX4269231.1 or MCX4267935.1 or MCX4269231.1 or MCX4267935.1 or MCX4268061.1

47. Glycine betaine transport via proton symport, reversible, EC 2.A.1.6.-
   BET [extracellular space] + H+ [extracellular space] <=> BET [cytosol] + H+ [cytosol]
   Genes: MCX4268737.1

48. Mercury (Hg+2) ABC transporter (periplasm)
   Hg2+ [cytosol] + H2O [cytosol] + ATP [cytosol] => Hg2+ [extracellular space] + ADP [cytosol] + Phosphate [cytosol] + H+ [cytosol]
   Genes: MCX4270118.1 or MCX4267276.1 or MCX4268461.1 or MCX4268685.1

49. cysteate transport via ABC system
   L-Cysteate [extracellular space] + H2O [cytosol] + ATP [cytosol] => L-Cysteate [cytosol] + ADP [cytosol] + Phosphate [cytosol] + H+ [cytosol]
   Genes: MCX4269572.1

50. phosphate transport in/out via three Na+ symporter, EC 2.A.58.-.-
   Phosphate [extracellular space] + 3 Na+ [extracellular space] <=> Phosphate [cytosol] + 3 Na+ [cytosol]
   Genes: MCX4269470.1 or MCX4267500.1

51. MOPS transport via ABC system
   MOPS [extracellular space] + H2O [cytosol] + ATP [cytosol] => MOPS [cytosol] + ADP [cytosol] + Phosphate [cytosol] + H+ [cytosol]
   Genes: MCX4269572.1

52. sulfoacetate transport via ABC system
   Sulfoacetate [extracellular space] + H2O [cytosol] + ATP [cytosol] => Sulfoacetate [cytosol] + ADP [cytosol] + Phosphate [cytosol] + H+ [cytosol]
   Genes: MCX4269572.1

53. maltohexaose transport via ABC system (periplasm)
   Maltohexaose [extracellular space] + H2O [cytosol] + ATP [cytosol] => ADP [cytosol] + Phosphate [cytosol] + H+ [cytosol] + Maltohexaose [cytosol]
   Genes: MCX4268091.1 or MCX4267215.1

54. nonpolar-amino-acid-transporting ATPase, EC 3.6.3.22
   L-Isoleucine [extracellular space] + H2O [cytosol] + ATP [cytosol] => ADP [cytosol] + Phosphate [cytosol] + H+ [cytosol] + L-Isoleucine [cytosol]
   Genes: MCX4267262.1

55. Biotin ABC transporter
   BIOT [extracellular space] + H2O [cytosol] + ATP [cytosol] => ADP [cytosol] + Phosphate [cytosol] + H+ [cytosol] + BIOT [cytosol]
   Genes: MCX4268940.1

56. potassium transport out via proton antiport, EC 2.A.37.-.-
   H+ [extracellular space] + K+ [cytosol] <=> H+ [cytosol] + K+ [extracellular space]
   Genes: MCX4268896.1

57. Vitamin ABC transport
   Vitamin B12 [extracellular space] + H2O [cytosol] + ATP [cytosol] => Vitamin B12 [cytosol] + ADP [cytosol] + Phosphate [cytosol] + H+ [cytosol]
   Genes: MCX4268970.1 or MCX4270205.1

58. choline transport via proton symport (periplasm)
   Choline [extracellular space] + H+ [extracellular space] <=> H+ [cytosol] + Choline [cytosol]
   Genes: MCX4268737.1

59. methanesulfonate transport via ABC system
   methanesulfonate [extracellular space] + H2O [cytosol] + ATP [cytosol] => methanesulfonate [cytosol] + ADP [cytosol] + Phosphate [cytosol] + H+ [cytosol]
   Genes: MCX4269572.1

60. Uracil permease, EC 2.A.40.-.-
   Uracil [extracellular space] + H+ [extracellular space] <=> H+ [cytosol] + Uracil [cytosol]
   Genes: MCX4267200.1

61. nonpolar-amino-acid-transporting ATPase, EC 3.6.3.22
   L-Valine [extracellular space] + H2O [cytosol] + ATP [cytosol] => ADP [cytosol] + Phosphate [cytosol] + H+ [cytosol] + L-Valine [cytosol]
   Genes: MCX4267262.1

62. ATP phosphohydrolase (disaccharide-importing), EC 3.6.3.18
   H2O [cytosol] + ATP [cytosol] + Sucrose [extracellular space] => ADP [cytosol] + Phosphate [cytosol] + H+ [cytosol] + Sucrose [cytosol]
   Genes: MCX4269690.1 or MCX4269692.1 or MCX4269691.1

63. Adenosylcobalamin transport via ABC system (periplasm), EC 3.6.3.33
   Calomide [extracellular space] + H2O [cytosol] + ATP [cytosol] => Calomide [cytosol] + ADP [cytosol] + Phosphate [cytosol] + H+ [cytosol]
   Genes: MCX4268970.1 or MCX4270205.1

64. D-alanyl-D-alanine (DalaDala) transport via ABC system (periplasm), EC 3.6.3.23
   Ala-Ala [extracellular space] + H2O [cytosol] + ATP [cytosol] => ADP [cytosol] + Phosphate [cytosol] + H+ [cytosol] + Ala-Ala [cytosol]
   Genes: MCX4268937.1 or MCX4268936.1 or MCX4268935.1

65. H2Ot5
   H2O [cytosol] => H2O [extracellular space]

66. Mg2+-importing ATPase, EC 3.6.3.2, 7.2.2.m
   Mg [extracellular space] + H2O [cytosol] + ATP [cytosol] => Mg [cytosol] + ADP [cytosol] + Phosphate [cytosol] + H+ [cytosol]

67. ATP phosphohydrolase (ferric-ion-transporting), EC 3.6.3.30, 7.2.2.e
   fe3 [extracellular space] + H2O [cytosol] + ATP [cytosol] => fe3 [cytosol] + ADP [cytosol] + Phosphate [cytosol] + H+ [cytosol]

68. O2 transport via diffusion
   O2 [extracellular space] <=> O2 [cytosol]

69. CO2 transporter via diffusion
   CO2 [extracellular space] <=> CO2 [cytosol]

70. NMN permease (periplasm)
   Nicotinamide ribonucleotide [extracellular space] => Nicotinamide ribonucleotide [cytosol]

71. Transport of 7,8-diaminononanoate, extracellular
   7-8-Diaminononanoate [cytosol] + H+ [cytosol] => H+ [extracellular space] + 7-8-Diaminononanoate [extracellular space]

72. S-adenosylmethionine permease SAM3
   S-Adenosyl-L-methionine [extracellular space] + H+ [extracellular space] => S-Adenosyl-L-methionine [cytosol] + H+ [cytosol]

73. Transport of deoxyadenosine, extracellular
   H+ [extracellular space] + Deoxyadenosine [extracellular space] => H+ [cytosol] + Deoxyadenosine [cytosol]

74. Dephospho-CoA transporter
   2 H+ [extracellular space] + Dephospho-CoA [extracellular space] => 2 H+ [cytosol] + Dephospho-CoA [cytosol]

75. dTTP reversible uniport
   TTP [extracellular space] => TTP [cytosol]

76. Heme transport via ABC system
   H2O [cytosol] + ATP [cytosol] + Heme [extracellular space] => ADP [cytosol] + Phosphate [cytosol] + Heme [cytosol] + H+ [cytosol]

77. NADP transporter
   NADP [extracellular space] => NADP [cytosol]

78. manganese transport in via proton symport, EC 2.A.55.-.-
   Mn2+ [extracellular space] + H+ [extracellular space] => Mn2+ [cytosol] + H+ [cytosol]

79. cobalt (Co+2) transport via diffusion (extracellular to periplasm)
   Co2+ [extracellular space] => Co2+ [cytosol]

80. folate transport via proton simport
   H+ [extracellular space] + Folate [extracellular space] => H+ [cytosol] + Folate [cytosol]

81. 1,2 diacylglycerol transport via flipping (periplasm to cytoplasm, n-C18:0)
   1,2-Diacyl-sn-glycerol dioctadecanoyl [extracellular space] => 1,2-Diacyl-sn-glycerol dioctadecanoyl [cytosol]

82. 2-Aminoethylphosphonate transport via ABC system
   H2O [cytosol] + ATP [cytosol] + Ciliatine [extracellular space] => Ciliatine [cytosol] + ADP [cytosol] + Phosphate [cytosol] + H+ [cytosol]

83. Chloride/proton antiport
   H+ [cytosol] + 2 Cl- [extracellular space] => H+ [extracellular space] + 2 Cl- [cytosol]

84. magnesium (Mg+2) transport in/out via proton antiport (periplasm)
   2 H+ [cytosol] + Mg [extracellular space] => 2 H+ [extracellular space] + Mg [cytosol]

85. TRANS-RXNBWI-115525
   H+ [cytosol] + fe3 [extracellular space] => H+ [extracellular space] + fe3 [cytosol]

86. Copper transport via ABC system
   Cu2+ [extracellular space] + H2O [cytosol] + ATP [cytosol] => Cu2+ [cytosol] + ADP [cytosol] + Phosphate [cytosol] + H+ [cytosol]
   Genes: MCX4270118.1 or MCX4267276.1 or MCX4268461.1 or MCX4268685.1

87. Copper-transporting ATPase, EC 3.6.3.-, 3.6.3.4, 3.A.3.-.-
   H2O [cytosol] + ATP [cytosol] + Cu2+ [cytosol] => ADP [cytosol] + Phosphate [cytosol] + Cu2+ [extracellular space] + H+ [cytosol]
   Genes: MCX4270118.1 or MCX4267276.1 or MCX4268461.1 or MCX4268685.1

88. cytochrome-aa oxidase (2 protons translocated)
   cytochrome-aa-red [cytosol] + 0.5 O2 [cytosol] + 4 H+ [cytosol] => cytochrome-aa-ox [cytosol] + H2O [cytosol] + 2 H+ [extracellular space]

89. cytochrome-aa reductase (menaquinol: 2 protons)
   Menaquinol 8 [cytosol] + cytochrome-aa-ox [cytosol] => 2 H+ [extracellular space] + Menaquinone 8 [cytosol] + cytochrome-aa-red [cytosol]

Genes: MCX4270200.1, MCX4270118.1, MCX4267276.1, MCX4268461.1, MCX4268685.1, MCX4269601.1, MCX4267192.1, MCX4268970.1, MCX4270205.1, MCX4268061.1, MCX4267262.1, MCX4269550.1, MCX4268610.1, MCX4269150.1, MCX4269149.1, MCX4268937.1, MCX4268936.1, MCX4268935.1, MCX4269243.1, MCX4269572.1, MCX4268038.1, MCX4267194.1, MCX4270514.1, MCX4268366.1, MCX4269133.1, MCX4269217.1, MCX4269854.1, MCX4269411.1, MCX4267569.1, MCX4270319.1, MCX4268545.1, MCX4267125.1, MCX4267460.1, MCX4270481.1, MCX4270483.1, MCX4270482.1, MCX4268794.1, MCX4269741.1, MCX4269557.1, MCX4270090.1, MCX4269807.1, MCX4267659.1, MCX4267164.1, MCX4267656.1, MCX4267167.1, MCX4267165.1, MCX4267658.1, MCX4269674.1, MCX4267166.1, MCX4267657.1, MCX4268737.1, MCX4267534.1, MCX4267313.1, MCX4267314.1, MCX4267200.1, MCX4269419.1, MCX4267215.1, MCX4268091.1, MCX4268859.1, MCX4269902.1, MCX4269719.1, MCX4269490.1, MCX4270226.1, MCX4268566.1, MCX4268435.1, MCX4269393.1, MCX4269675.1, MCX4269794.1, MCX4268766.1, MCX4267530.1, MCX4268133.1, MCX4270227.1, MCX4268565.1, MCX4267529.1, MCX4269793.1, MCX4267518.1, MCX4268436.1, MCX4269392.1, MCX4268767.1, MCX4268132.1, MCX4269491.1, MCX4269718.1, MCX4269720.1, MCX4269208.1, MCX4269231.1, MCX4267935.1, MCX4269602.1, MCX4268832.1, MCX4270356.1, MCX4269470.1, MCX4267500.1, MCX4267594.1, MCX4268940.1, MCX4268896.1, MCX4269690.1, MCX4269692.1, MCX4269691.1